A KEGG organism pathway
Organism: Bordetella pertussis B1917 (Prokaryotes > Bacteria > Betaproteobacteria > Bordetella)
The steps and any description are KEGG's general ones. This genome's genes are matched to them by orthology.

[Reaction sequence 1]
(1) Pyruvate => (S)-2-Acetolactate. (S)-2-Acetolactate + CO2 <=> 2 Pyruvate (R00226, EC 2.2.1.6). Catalysed by acetolactate synthase I/II/III large subunit: B1917_1457, ilvG (B1917_1460), ilvG (B1917_1654), ilvI (B1917_2955), B1917_3026, ilvB (B1917_3039), B1917_3050, B1917_3234, B1917_3600; acetolactate synthase I/III small subunit: ilvH (B1917_2956).
(2) (S)-2-Acetolactate <=> 3-Hydroxy-3-methyl-2-oxobutanoic acid (R05071, EC 1.1.1.86). Catalysed by ketol-acid reductoisomerase: ilvC (B1917_2957).
(3) 3-Hydroxy-3-methyl-2-oxobutanoic acid => (R)-2,3-Dihydroxy-3-methylbutanoate. (R)-2,3-Dihydroxy-3-methylbutanoate + NADP+ <=> 3-Hydroxy-3-methyl-2-oxobutanoic acid + NADPH + H+ (R04440, EC 1.1.1.86). Catalysed by ketol-acid reductoisomerase: ilvC.
- Alternative to steps 2-3: (S)-2-Acetolactate => (R)-2,3-Dihydroxy-3-methylbutanoate. (R)-2,3-Dihydroxy-3-methylbutanoate + NADP+ <=> (S)-2-Acetolactate + NADPH + H+ (R04439, EC 1.1.1.86). Catalysed by ketol-acid reductoisomerase: ilvC.
(4) (R)-2,3-Dihydroxy-3-methylbutanoate => 3-Methyl-2-oxobutanoic acid. (R)-2,3-Dihydroxy-3-methylbutanoate <=> 3-Methyl-2-oxobutanoic acid + H2O (R04441, EC 4.2.1.9). Catalysed by dihydroxy-acid dehydratase: ilvD (B1917_0293), ilvD (B1917_0787).
(5) 3-Methyl-2-oxobutanoic acid <=> L-Valine. L-Valine + 2-Oxoglutarate <=> 3-Methyl-2-oxobutanoic acid + L-Glutamate (R01214, EC 2.6.1.42). Catalysed by branched-chain amino acid aminotransferase: ilvE (B1917_3209), B1917_3351.
(6) New starting compound: 2-Oxobutanoate => (S)-2-Aceto-2-hydroxybutanoate. Pyruvate + 2-Oxobutanoate <=> (S)-2-Aceto-2-hydroxybutanoate + CO2 (R08648, EC 2.2.1.6). Catalysed by acetolactate synthase I/II/III large subunit: B1917_1457, ilvG, ilvI, B1917_3026, ilvB, B1917_3050, B1917_3234, B1917_3600; acetolactate synthase I/III small subunit: ilvH.
(7) (S)-2-Aceto-2-hydroxybutanoate <=> (R)-3-Hydroxy-3-methyl-2-oxopentanoate (R05069, EC 1.1.1.86). Catalysed by ketol-acid reductoisomerase: ilvC.
(8) (R)-3-Hydroxy-3-methyl-2-oxopentanoate => (R)-2,3-Dihydroxy-3-methylpentanoate. (R)-2,3-Dihydroxy-3-methylpentanoate + NADP+ <=> (R)-3-Hydroxy-3-methyl-2-oxopentanoate + NADPH + H+ (R05068, EC 1.1.1.86). Catalysed by ketol-acid reductoisomerase: ilvC.
(9) (R)-2,3-Dihydroxy-3-methylpentanoate => (S)-3-Methyl-2-oxopentanoic acid. (R)-2,3-Dihydroxy-3-methylpentanoate <=> (S)-3-Methyl-2-oxopentanoic acid + H2O (R05070, EC 4.2.1.9). Catalysed by dihydroxy-acid dehydratase: ilvD.
(10) (S)-3-Methyl-2-oxopentanoic acid <=> L-Isoleucine. L-Isoleucine + 2-Oxoglutarate <=> (S)-3-Methyl-2-oxopentanoic acid + L-Glutamate (R02199, EC 2.6.1.42). Catalysed by branched-chain amino acid aminotransferase: ilvE, B1917_3351.

[Reaction sequence 2]
(1) Oxaloacetate + Acetyl-CoA => Citrate. Citrate + CoA <=> Acetyl-CoA + H2O + Oxaloacetate (R00351, EC 2.3.3.1, 2.3.3.5). Catalysed by citrate synthase: gltA (B1917_2270), B1917_2504; 2-methylcitrate synthase: prpC (B1917_2279).
(2) Citrate => Isocitrate. Citrate <=> cis-Aconitate + H2O (R01325, EC 4.2.1.3). Catalysed by aconitate hydratase: acnA (B1917_1788); aconitate hydratase 2 / 2-methylisocitrate dehydratase: acnB (B1917_1795). Then: Isocitrate <=> cis-Aconitate + H2O (R01900, EC 4.2.1.3). Catalysed by aconitate hydratase: acnA; aconitate hydratase 2 / 2-methylisocitrate dehydratase: acnB. Alternatively: Citrate <=> Isocitrate (R01324, EC 4.2.1.3). Catalysed by aconitate hydratase: acnA; aconitate hydratase 2 / 2-methylisocitrate dehydratase: acnB.
(3) Isocitrate => 2-Oxoglutarate. Isocitrate + NADP+ <=> Oxalosuccinate + NADPH + H+ (R01899, EC 1.1.1.42). Catalysed by isocitrate dehydrogenase: icd (B1917_1372). Then: Oxalosuccinate <=> 2-Oxoglutarate + CO2 (R00268, EC 1.1.1.42). Catalysed by isocitrate dehydrogenase: icd. Alternatively: Isocitrate + NADP+ <=> 2-Oxoglutarate + CO2 + NADPH + H+ (R00267, EC 1.1.1.42). Catalysed by isocitrate dehydrogenase: icd.

[Reaction sequence 3]
(1) L-Glutamate => N-Acetyl-L-glutamate. Acetyl-CoA + L-Glutamate <=> CoA + N-Acetyl-L-glutamate (R00259, EC 2.3.1.1). Catalysed by glutamate N-acetyltransferase / amino-acid N-acetyltransferase: argJ (B1917_3818); amino-acid N-acetyltransferase: argA (B1917_2248); N-acetylglutamate synthase: B1917_0004.
(2) N-Acetyl-L-glutamate => N-Acetyl-L-glutamate 5-phosphate. ATP + N-Acetyl-L-glutamate <=> ADP + N-Acetyl-L-glutamate 5-phosphate (R02649, EC 2.7.2.8). Catalysed by acetylglutamate kinase: argB (B1917_0385).
(3) N-Acetyl-L-glutamate 5-phosphate => N-Acetyl-L-glutamate 5-semialdehyde. N-Acetyl-L-glutamate 5-semialdehyde + Orthophosphate + NADP+ <=> N-Acetyl-L-glutamate 5-phosphate + NADPH + H+ (R03443, EC 1.2.1.38). Catalysed by N-acetyl-gamma-glutamyl-phosphate reductase: argC (B1917_0873).
(4) N-Acetyl-L-glutamate 5-semialdehyde => N-Acetylornithine. N-Acetylornithine + 2-Oxoglutarate <=> N-Acetyl-L-glutamate 5-semialdehyde + L-Glutamate (R02283, EC 2.6.1.11). Catalysed by acetylornithine/N-succinyldiaminopimelate aminotransferase: argD (B1917_3319), argD (B1917_3584).
(5) N-Acetylornithine => L-Ornithine. N-Acetylornithine + H2O <=> Acetate + L-Ornithine (R00669, EC 3.5.1.16). Catalysed by acetylornithine deacetylase: B1917_0439, B1917_3368. Alternatively: N-Acetylornithine + L-Glutamate <=> L-Ornithine + N-Acetyl-L-glutamate (R02282, EC 2.3.1.35). Catalysed by glutamate N-acetyltransferase / amino-acid N-acetyltransferase: argJ.

[Reaction sequence 4]
(1) 3-Methyl-2-oxobutanoic acid + Acetyl-CoA => alpha-Isopropylmalate. alpha-Isopropylmalate + CoA <=> Acetyl-CoA + 3-Methyl-2-oxobutanoic acid + H2O (R01213, EC 2.3.3.13). Catalysed by 2-isopropylmalate synthase: leuA (B1917_0136), leuA (B1917_0291).
(2) alpha-Isopropylmalate => (2R,3S)-3-Isopropylmalate. alpha-Isopropylmalate <=> 2-Isopropylmaleate + H2O (R03968, EC 4.2.1.33). Catalysed by 3-isopropylmalate/(R)-2-methylmalate dehydratase large subunit: leuC (B1917_2376); 3-isopropylmalate/(R)-2-methylmalate dehydratase small subunit: leuD (B1917_2375), leuD (B1917_2500). Then: (2R,3S)-3-Isopropylmalate <=> 2-Isopropylmaleate + H2O (R04001, EC 4.2.1.33). Catalysed by 3-isopropylmalate/(R)-2-methylmalate dehydratase large subunit: leuC; 3-isopropylmalate/(R)-2-methylmalate dehydratase small subunit: leuD.
(3) (2R,3S)-3-Isopropylmalate => 4-Methyl-2-oxopentanoate. (2R,3S)-3-Isopropylmalate + NAD+ <=> (2S)-2-Isopropyl-3-oxosuccinate + NADH + H+ (R04426, EC 1.1.1.85). Catalysed by 3-isopropylmalate dehydrogenase: leuB (B1917_2374). Then: 4-Methyl-2-oxopentanoate + CO2 <=> (2S)-2-Isopropyl-3-oxosuccinate (R01652). Non-enzymatic.

[Reaction sequence 5 (genes listed for only part of it)]
(1) Pyruvate => (R)-2-Methylmalate. Reaction R07399. No gene is listed for this step.
(2) (R)-2-Methylmalate => 2-Methylmaleate. (R)-2-Methylmalate <=> 2-Methylmaleate + H2O (R03896, EC 4.2.1.35). Catalysed by 3-isopropylmalate/(R)-2-methylmalate dehydratase large subunit: leuC; 3-isopropylmalate/(R)-2-methylmalate dehydratase small subunit: leuD.
(3) 2-Methylmaleate => D-erythro-3-Methylmalate. 2-Methylmaleate + H2O <=> D-erythro-3-Methylmalate (R03898, EC 4.2.1.35). Catalysed by 3-isopropylmalate/(R)-2-methylmalate dehydratase large subunit: leuC; 3-isopropylmalate/(R)-2-methylmalate dehydratase small subunit: leuD.
(4) D-erythro-3-Methylmalate => 2-Oxobutanoate. 2-Oxobutanoate + CO2 + NADH + H+ <=> D-erythro-3-Methylmalate + NAD+ (R00994, EC 1.1.1.85). Catalysed by 3-isopropylmalate dehydrogenase: leuB.

[Further reactions]
- L-Aspartate => 4-Phospho-L-aspartate. ATP + L-Aspartate <=> ADP + 4-Phospho-L-aspartate (R00480, EC 2.7.2.4). Catalysed by aspartate kinase: ask (B1917_1704).
- 4-Phospho-L-aspartate => L-Aspartate 4-semialdehyde. L-Aspartate 4-semialdehyde + Orthophosphate + NADP+ <=> 4-Phospho-L-aspartate + NADPH + H+ (R02291, EC 1.2.1.11). Catalysed by aspartate-semialdehyde dehydrogenase: asd (B1917_2373).
- Links 2-Oxoglutarate + L-Phenylalanine and L-Glutamate + Phenylpyruvate. L-Phenylalanine + 2-Oxoglutarate <=> Phenylpyruvate + L-Glutamate (R00694, EC 2.6.1.1). Catalysed by aspartate aminotransferase: aspC (B1917_2670).
- Links 2-Oxoglutarate + L-Tyrosine and L-Glutamate + 3-(4-Hydroxyphenyl)pyruvate. L-Tyrosine + 2-Oxoglutarate <=> 3-(4-Hydroxyphenyl)pyruvate + L-Glutamate (R00734, EC 2.6.1.1). Catalysed by aspartate aminotransferase: aspC.
- 2-Oxoglutarate => Succinyl-CoA. 2-Oxoglutarate + CoA + NAD+ <=> Succinyl-CoA + CO2 + NADH + H+ (R08549, EC 1.2.1.105). Catalysed by 2-oxoglutarate dehydrogenase E1 component: sucA (B1917_2723); dihydrolipoyl dehydrogenase: B1917_2106, odhL (B1917_2721), lpdA (B1917_2852), lpdA (B1917_3438); 2-oxoglutarate dehydrogenase E2 component (dihydrolipoamide succinyltransferase): odhB (B1917_2722).
- 2-Oxoadipate => Glutaryl-CoA. 2-Oxoadipate + CoA + NAD+ <=> Glutaryl-CoA + CO2 + NADH + H+ (R01933, EC 1.2.1.-). Catalysed by dihydrolipoyl dehydrogenase: B1917_2106, odhL, lpdA; 2-oxoglutarate dehydrogenase E2 component (dihydrolipoamide succinyltransferase): odhB.
- 2-Oxoadipate <=> L-2-Aminoadipate. L-2-Aminoadipate + 2-Oxoglutarate <=> 2-Oxoadipate + L-Glutamate (R01939, EC 2.6.1.39). Catalysed by 2-aminoadipate transaminase: B1917_3495, B1917_3696.
- Pyruvate => Acetyl-CoA. Pyruvate + CoA + NAD+ <=> Acetyl-CoA + CO2 + NADH + H+ (R00209, EC 1.2.1.104). Catalysed by pyruvate dehydrogenase E1 component: aceE (B1917_2726), aceE (B1917_2854); dihydrolipoyl dehydrogenase: B1917_2106, odhL, lpdA; pyruvate dehydrogenase E2 component (dihydrolipoyllysine-residue acetyltransferase): aceF (B1917_2853).
- 3-Methyl-2-oxobutanoic acid => 2-Methylpropanoyl-CoA. 3-Methyl-2-oxobutanoic acid + CoA + NAD+ <=> 2-Methylpropanoyl-CoA + CO2 + NADH + H+ (R01210, EC 1.2.1.25). Catalysed by dihydrolipoyl dehydrogenase: B1917_2106, odhL, lpdA.
- 2-Oxobutanoate <=> (S)-2-Aminobutanoate. (S)-2-Aminobutanoate + 2-Oxoglutarate <=> 2-Oxobutanoate + L-Glutamate (R10991, EC 2.6.1.42). Catalysed by branched-chain amino acid aminotransferase: ilvE, B1917_3351.
- (S)-3-Methyl-2-oxopentanoic acid => (S)-2-Methylbutanoyl-CoA. (S)-3-Methyl-2-oxopentanoic acid + CoA + NAD+ <=> (S)-2-Methylbutanoyl-CoA + CO2 + NADH + H+ (R03171, EC 1.2.1.25). Catalysed by dihydrolipoyl dehydrogenase: B1917_2106, odhL, lpdA.
- Oxaloacetate <=> L-Aspartate. L-Aspartate + 2-Oxoglutarate <=> Oxaloacetate + L-Glutamate (R00355, EC 2.6.1.1). Catalysed by aspartate aminotransferase: aspC.
- alpha-Isopropylmalate => (2R,3S)-3-Isopropylmalate. (2R,3S)-3-Isopropylmalate <=> alpha-Isopropylmalate (R10170, EC 4.2.1.33). Catalysed by 3-isopropylmalate/(R)-2-methylmalate dehydratase large subunit: leuC; 3-isopropylmalate/(R)-2-methylmalate dehydratase small subunit: leuD.
- (2R,3S)-3-Isopropylmalate => 4-Methyl-2-oxopentanoate. (2R,3S)-3-Isopropylmalate + NAD+ <=> 4-Methyl-2-oxopentanoate + CO2 + NADH + H+ (R10052, EC 1.1.1.85). Catalysed by 3-isopropylmalate dehydrogenase: leuB.
- 4-Methyl-2-oxopentanoate <=> L-Leucine. L-Leucine + 2-Oxoglutarate <=> 4-Methyl-2-oxopentanoate + L-Glutamate (R01090, EC 2.6.1.42). Catalysed by branched-chain amino acid aminotransferase: ilvE, B1917_3351.
- 4-Methyl-2-oxopentanoate => 3-Methylbutanoyl-CoA. 4-Methyl-2-oxopentanoate + CoA + NAD+ <=> 3-Methylbutanoyl-CoA + CO2 + NADH + H+ (R01651, EC 1.2.1.25). Catalysed by dihydrolipoyl dehydrogenase: B1917_2106, odhL, lpdA.
- L-Alanine <=> Pyruvate. L-Alanine + Glyoxylate <=> Pyruvate + Glycine (R00369, EC 2.6.1.-). Catalysed by 2-aminoadipate transaminase: B1917_3495, B1917_3696.
- 2-(2'-Methylthio)ethylmalic acid <=> 3-(2'-Methylthio)ethylmalic acid (R08620, EC 4.2.1.170). Catalysed by 3-isopropylmalate/(R)-2-methylmalate dehydratase large subunit: leuC.
- Links 2-Oxo-5-methylthiopentanoic acid and Homomethionine. 2-Oxo-5-methylthiopentanoic acid + L-Amino acid <=> Homomethionine + 2-Oxo acid (R08622, EC 2.6.1.-). Catalysed by branched-chain amino acid aminotransferase: ilvE, B1917_3351.
- 2-(3'-Methylthio)propylmalic acid <=> 3-(3'-Methylthio)propylmalic acid (R08624, EC 4.2.1.170). Catalysed by 3-isopropylmalate/(R)-2-methylmalate dehydratase large subunit: leuC.
- Links 2-Oxo-6-methylthiohexanoic acid and Dihomomethionine. 2-Oxo-6-methylthiohexanoic acid + L-Amino acid <=> Dihomomethionine + 2-Oxo acid (R08626, EC 2.6.1.-). Catalysed by branched-chain amino acid aminotransferase: ilvE, B1917_3351.
- 2-(4'-Methylthio)butylmalic acid <=> 3-(4'-Methylthio)butylmalic acid (R08628, EC 4.2.1.170). Catalysed by 3-isopropylmalate/(R)-2-methylmalate dehydratase large subunit: leuC.
- 2-(5'-Methylthio)pentylmalic acid <=> 3-(5'-Methylthio)pentylmalic acid (R08634, EC 4.2.1.170). Catalysed by 3-isopropylmalate/(R)-2-methylmalate dehydratase large subunit: leuC.
- 2-(6'-Methylthio)hexylmalic acid <=> 3-(6'-Methylthio)hexylmalic acid (R08641, EC 4.2.1.170). Catalysed by 3-isopropylmalate/(R)-2-methylmalate dehydratase large subunit: leuC.
- 2-(7'-Methylthio)heptylmalic acid <=> 3-(7'-Methylthio)heptylmalic acid (R08645, EC 4.2.1.170). Catalysed by 3-isopropylmalate/(R)-2-methylmalate dehydratase large subunit: leuC.

This pathway is 2-Oxocarboxylic acid metabolism - Bordetella pertussis B1917.
KEGG pathway bpet01210
Class: Pathway map

[Modules complete in this genome]
- Valine/isoleucine biosynthesis, pyruvate => valine / 2-oxobutanoate => isoleucine (M00019)
- Ornithine biosynthesis, glutamate => ornithine (M00028)
- Citrate cycle, first carbon oxidation, oxaloacetate => 2-oxoglutarate (M00010)
- Citrate cycle, second carbon oxidation, 2-oxoglutarate => oxaloacetate (M00011)
- Leucine biosynthesis, 2-oxoisovalerate => 2-oxoisocaproate (M00432)
- Pyruvate oxidation, pyruvate => acetyl-CoA (M00307)
